ecoli (jotech/gapseq): S-methyl-5-thio-alpha-D-ribose 1-phosphate degradation I
Organism: an organism or community that the file does not name
5 reactions and 1 gene.

reaction | equation | compartment | EC | gene rule | PMID
2-Oxoglutaramate amidohydrolase | H2O + 2-Oxoglutaramate => NH3 + 2-Oxoglutarate | cytosol | 3.5.1.3, 3.5.1.111 | NP_414754.1 | -
2-Oxosuccinamate amidohydrolase | H2O + 2-Oxosuccinamate => NH3 + Oxaloacetate | cytosol | 3.5.1.3, 3.5.1.111 | NP_414754.1 | -
5-Methylthio-5-deoxy-D-ribose-1-phosphate ketol-isomerase | methylthioribose-1-phosphate <=> methylthioribulose-1-phosphate | cytosol | 5.3.1.23 | - | -
Monoamide of a dicarboxylic acid amidohydrolase | H2O + Monoamide of a dicarboxylic acid <=> NH3 + Dicarboxylate | cytosol | 3.5.1.3, 3.5.1.111 | NP_414754.1 | -
S-methyl-5-thioribose-1-phosphate isomerase | 5-Deoxyribose-1-phosphate <=> 5-deoxy-D-ribulose-1-phosphate-c0 | cytosol | 5.3.1.23 | - | -